Thiamine metabolism in Saccharomyces cerevisiae S288C
Subsystem of Model Exported from COBRA Toolbox (hongzhonglu/yeast_GEM_multi_omics_analysis), a genome-scale metabolic model of Saccharomyces cerevisiae S288C. It holds 9 reactions and 6 genes.

1. 4-amino-5-hydroxymethyl-2-methylpyrimidine synthetase
   5'-phosphoribosyl-5-aminoimidazole -> 4-amino-5-hydroxymethyl-2-methylpyrimidine + glycolaldehyde + H+ + phosphate  (cytoplasm)
   Genes: THI5 [YFL058W]
   Note: model.S(601,2491) curated (PR #222)

2. hydroxymethylpyrimidine kinase (ATP)
   4-amino-5-hydroxymethyl-2-methylpyrimidine + ATP -> 4-amino-2-methyl-5-phosphomethylpyrimidine + ADP + H+  (cytoplasm)
   Genes: THI20 [YOL055C] or THI21 [YPL258C] or THI22 [YPR121W]

3. phosphomethylpyrimidine kinase
   4-amino-2-methyl-5-phosphomethylpyrimidine + ATP -> 4-amino-2-methyl-5-diphosphomethylpyrimidine + ADP  (cytoplasm)
   Genes: THI20 [YOL055C] or THI21 [YPL258C] or THI22 [YPR121W]

4. thiamine-phosphate diphosphorylase
   4-amino-2-methyl-5-diphosphomethylpyrimidine + 4-methyl-5-(2-phosphonooxyethyl)thiazole + H+ -> diphosphate + TMP  (cytoplasm)
   Genes: THI6 [YPL214C]

5. thiamine-phosphate kinase
   ATP + TMP -> ADP + TDP  (cytoplasm)

6. thiaminase
   H2O + thiamine -> 4-amino-5-hydroxymethyl-2-methylpyrimidine + 5-(2-hydroxyethyl)-4-methylthiazole + H+  (cytoplasm)

7. thiazole phosphate synthesis (ribose 5-phosphate)
   H+ + L-cysteine + L-glycine + O-acetyl-L-homoserine + ribose-5-phosphate -> 4-methyl-5-(2-phosphonooxyethyl)thiazole + acetate + ammonium + CO2 + gamma-aminobutyrate + 3 H2O + pyruvate  (cytoplasm)

8. thiazole phosphate synthesis (xylulose 5-phosphate)
   D-xylulose 5-phosphate + H+ + L-cysteine + L-glycine + O-acetyl-L-homoserine -> 4-methyl-5-(2-phosphonooxyethyl)thiazole + acetate + ammonium + CO2 + gamma-aminobutyrate + 3 H2O + pyruvate  (cytoplasm)

9. farnesyl diphosphatase
   farnesyl diphosphate + H2O -> diphosphate + farnesol  (cytoplasm)
   Genes: PHO8 [YDR481C]
   Note: New rxns from databases curation (PR #304)

Genes: THI20, THI21, THI22, THI6, THI5, PHO8